Lipopolysaccharide Biosynthesis  Recycling in Escherichia coli str. K-12 substr. MG1655
Subsystem of Ec_iAF1260 (sousamd/optimModels), a genome-scale metabolic model of Escherichia coli str. K-12 substr. MG1655. It holds 68 reactions and 47 genes.

1. ADP D glycero D manno heptose epimerase, EC 5.1.3.20
   ADP D glycero D manno heptose -> ADP L glycero D manno heptose  (cytosol)
   Genes: rfaD [b3619]

2. enterobacterial common antigen transferase flippase cytoplasm to periplasm
   Undecaprenyl diphospho N acetylglucosamine N acetylmannosaminuronate N acetamido 4 6 dideoxy D galactose [cytosol] -> Undecaprenyl diphospho N acetylglucosamine N acetylmannosaminuronate N acetamido 4 6 dideoxy D galactose [periplasm]
   Genes: wzxE [b3792]

3. enterobacterial common antigen polymerase periplasm
   2 Undecaprenyl diphospho N acetylglucosamine N acetylmannosaminuronate N acetamido 4 6 dideoxy D galactose -> enterobacterial common antigen x2 undecaprenyl diphosphate + H + Undecaprenyl diphosphate  (periplasm)
   Genes: wzyE [b3793] and wzzE [b3785]

4. enterobacterial common antigen polymerase periplasm
   enterobacterial common antigen x2 undecaprenyl diphosphate + Undecaprenyl diphospho N acetylglucosamine N acetylmannosaminuronate N acetamido 4 6 dideoxy D galactose -> enterobacterial common antigen x3 undecaprenyl diphosphate + H + Undecaprenyl diphosphate  (periplasm)
   Genes: wzyE [b3793] and wzzE [b3785]

5. enterobacterial common antigen polymerase periplasm
   enterobacterial common antigen x3 undecaprenyl diphosphate + Undecaprenyl diphospho N acetylglucosamine N acetylmannosaminuronate N acetamido 4 6 dideoxy D galactose -> enterobacterial common antigen x4 undecaprenyl diphosphate + H + Undecaprenyl diphosphate  (periplasm)
   Genes: wzyE [b3793] and wzzE [b3785]

6. enterobacterial common antigen x4 O antigen ligase periplasm
   core oligosaccharide lipid A + enterobacterial common antigen x4 undecaprenyl diphosphate -> enterobacterial common antigen x4 core oligosaccharide lipid A + H + Undecaprenyl diphosphate  (periplasm)
   Genes: waaL [b3622]

7. enterobacterial common antigen x4 core oligosaccharide lipid A transport periplasm to extracellular
   enterobacterial common antigen x4 core oligosaccharide lipid A [periplasm] -> enterobacterial common antigen x4 core oligosaccharide lipid A [extra_organism]

8. 3 deoxy D manno octulosonic acid 8 phosphate synthase, EC 4.1.2.16
   D Arabinose 5 phosphate + H2O + Phosphoenolpyruvate -> 3 Deoxy D manno octulosonate 8 phosphate + Phosphate  (cytosol)
   Genes: kdsA [b1215]

9. 3 deoxy manno octulosonate 8 phosphatase, EC 3.1.3.45
   H2O + 3 Deoxy D manno octulosonate 8 phosphate -> 3 Deoxy D manno 2 octulosonate + Phosphate  (cytosol)
   Genes: kdsC [b3198]

10. 3 deoxy manno octulosonate cytidylyltransferase, EC 2.7.7.38
   CTP + 3 Deoxy D manno 2 octulosonate -> CMP 3 deoxy D manno octulosonate + Diphosphate  (cytosol)
   Genes: kdsB [b0918]

11. 3 deoxy D manno octulosonic acid transferase, EC 2.4.99.12
   CMP 3 deoxy D manno octulosonate + 2 3 2 3 Tetrakis beta hydroxymyristoyl D glucosaminyl 1 6 beta D glucosamine 1 4 bisphosphate -> CMP + H + KDO lipid IV A  (cytosol)
   Genes: waaA [b3633]

12. 3 deoxy D manno octulosonic acid transferase, EC 2.4.99.13
   CMP 3 deoxy D manno octulosonate + KDO lipid IV A -> CMP + H + KDO 2 lipid IV A  (cytosol)
   Genes: waaA [b3633]

13. Endotoxin Synthesis lauroyl transferase, EC 2.3.1.241
   Dodecanoyl ACP n C120ACP + KDO 2 lipid IV A -> acyl carrier protein + KDO 2 lipid IV A with laurate  (cytosol)
   Genes: lpxL [b1054]

14. UDP N acetylglucosamine acyltransferase, EC 2.3.1.129
   R 3 Hydroxytetradecanoyl acyl carrier protein + UDP N acetyl D glucosamine <-> acyl carrier protein + UDP 3 O 3 hydroxytetradecanoyl N acetylglucosamine  (cytosol)
   Genes: acpP [b1094] and lpxA [b0181]

15. UDP 3 O acetylglucosamine deacetylase, EC 3.5.1.108
   H2O + UDP 3 O 3 hydroxytetradecanoyl N acetylglucosamine -> Acetate + UDP 3 O 3 hydroxytetradecanoyl D glucosamine  (cytosol)
   Genes: lpxC [b0096]

16. UDP 3 O 3 hydroxymyristoyl glucosamine acyltransferase, EC 2.3.1.191
   R 3 Hydroxytetradecanoyl acyl carrier protein + UDP 3 O 3 hydroxytetradecanoyl D glucosamine -> acyl carrier protein + H + UDP 2 3 bis 3 hydroxytetradecanoyl glucosamine  (cytosol)
   Genes: lpxD [b0179]

17. Lipid A disaccaride synthase, EC 2.4.1.182
   2 3 Bis 3 hydroxytetradecanoyl beta D glucosaminyl 1 phosphate + UDP 2 3 bis 3 hydroxytetradecanoyl glucosamine -> H + Lipid A Disaccharide + UDP  (cytosol)
   Genes: lpxB [b0182]

18. Tetraacyldisaccharide 4 kinase, EC 2.7.1.130
   ATP + Lipid A Disaccharide -> ADP + H + 2 3 2 3 Tetrakis beta hydroxymyristoyl D glucosaminyl 1 6 beta D glucosamine 1 4 bisphosphate  (cytosol)
   Genes: lpxK [b0915]

19. UDP sugar hydrolase, EC 3.6.1.54
   H2O + UDP 2 3 bis 3 hydroxytetradecanoyl glucosamine -> 2 H + 2 3 Bis 3 hydroxytetradecanoyl beta D glucosaminyl 1 phosphate + UMP  (cytosol)
   Genes: lpxH [b0524]

20. Endotoxin Synthesis myristoyl transferase, EC 2.3.1.243
   KDO 2 lipid IV A with laurate + Myristoyl ACP n C140ACP -> acyl carrier protein + KDO 2 lipid A  (cytosol)
   Genes: lpxM [b1855]

21. heptosyltransferase I LPS core synthesis, EC 2.4
   ADP L glycero D manno heptose + KDO 2 lipid A -> ADP + H + heptosyl kdo2 lipidA  (cytosol)
   Genes: waaC [b3621]

22. heptosyltransferase II LPS core synthesis, EC 2
   ADP L glycero D manno heptose + heptosyl kdo2 lipidA -> ADP + H + heptosyl heptosyl kdo2 lipidA  (cytosol)
   Genes: waaF [b3620]

23. LPS heptose kinase I LPS core synthesis
   ATP + heptosyl heptosyl kdo2 lipidA -> ADP + H + phospho heptosyl heptosyl kdo2 lipidA  (cytosol)
   Genes: waaP [b3630]

24. heptosyltransferase III LPS core synthesis
   ADP L glycero D manno heptose + phospho heptosyl heptosyl kdo2 lipidA -> ADP + H + heptosyl phospho heptosyl heptosyl kdo2 lipidA  (cytosol)
   Genes: waaQ [b3632]

25. LPS heptose kinase II LPS core synthesis
   ATP + heptosyl phospho heptosyl heptosyl kdo2 lipidA -> ADP + H + phospho heptosyl phospho heptosyl heptosyl kdo2 lipidA  (cytosol)
   Genes: waaY [b3625]

26. 3 deoxy D manno octulosonic acid transferase III LPS core biosynthesis
   CMP 3 deoxy D manno octulosonate + phospho heptosyl phospho heptosyl heptosyl kdo2 lipidA -> CMP + H + kdo phospho heptosyl phospho heptosyl heptosyl kdo2 lipidA  (cytosol)
   Genes: waaZ [b3624]

27. rhamnosyltransferase I LPS core biosynthesis
   dTDP L rhamnose + kdo phospho heptosyl phospho heptosyl heptosyl kdo2 lipidA -> dTDP + H + inner core oligosaccharide lipid A E coli  (cytosol)
   Genes: waaS [b3629]

28. glucosyltransferase I LPS core synthesis
   inner core oligosaccharide lipid A E coli + UDPglucose -> glucosyl inner core oligosaccharide lipid A + H + UDP  (cytosol)
   Genes: waaG [b3631]

29. galactosyltransferase I LPS core synthesis
   glucosyl inner core oligosaccharide lipid A + UDPglucose -> galactosyl glucosyl inner core oligosaccharide lipid A + H + UDP  (cytosol)
   Genes: waaB [b3628]

30. glucosyltransferase II LPS core synthesis
   galactosyl glucosyl inner core oligosaccharide lipid A + UDPglucose -> glucosyl galactosyl glucosyl inner core oligosaccharide lipid A + H + UDP  (cytosol)
   Genes: waaO [b3627]

31. glucosyltransferase III LPS core synthesis
   glucosyl galactosyl glucosyl inner core oligosaccharide lipid A + UDPglucose -> glucosyl glucosyl galactosyl glucosyl inner core oligosaccharide lipid A + H + UDP  (cytosol)
   Genes: waaJ [b3626]

32. heptosyltransferase IV LPS core synthesis, EC 2.4.1.56
   ADP L glycero D manno heptose + glucosyl glucosyl galactosyl glucosyl inner core oligosaccharide lipid A -> ADP + core oligosaccharide lipid A + H  (cytosol)
   Genes: waaU [b3623]

33. core oligosaccharide lipid A transport via ABC system periplasm
   ATP [cytosol] + core oligosaccharide lipid A [cytosol] + H2O [cytosol] -> ADP [cytosol] + H [cytosol] + Phosphate [cytosol] + core oligosaccharide lipid A [periplasm]
   Genes: msbA [b0914]

34. core oligosaccharide lipid A transport via vector periplasm to extracellular
   core oligosaccharide lipid A [periplasm] -> core oligosaccharide lipid A [extra_organism]

35. core oligosaccharide lipid Ahexadecanoate transferase n C160 extracellular membrane
   core oligosaccharide lipid A + H + Hexadecanoate n C160 -> H2O + hepta acylated core oligosaccharide lipid A E coli  (extra_organism)
   Genes: pagP [b0622]

36. 4 amino 4 deoxy L arabinotransferase LPS lipid A modification periplasmic face of membrane
   core oligosaccharide lipid A + undecaprenyl phosphate 4 amino 4 deoxy L arabinose -> 4 Amino 4 deoxy L arabinose modified core oligosaccharide lipid A + Undecaprenyl phosphate  (periplasm)
   Genes: arnT [b2257]

37. arabinose modified core oligosaccharide lipid A transport via vector periplasm to extracellular
   4 Amino 4 deoxy L arabinose modified core oligosaccharide lipid A [periplasm] -> 4 Amino 4 deoxy L arabinose modified core oligosaccharide lipid A [extra_organism]

38. undecaprenyl phosphate transport cytoplasm to periplasm
   Undecaprenyl phosphate [periplasm] -> Undecaprenyl phosphate [cytosol]

39. undecaprenyl phosphate L Ara4FN transferase
   Undecaprenyl phosphate + uridine 5 diphospho beta 4 deoxy 4 formamido L arabinose -> undecaprenyl phosphate 4 amino 4 formyl L arabinose + UDP  (cytosol)
   Genes: arnC [b2254]

40. undecaprenyl phosphate L Ara4FN formylase
   H2O + undecaprenyl phosphate 4 amino 4 formyl L arabinose -> Formate + undecaprenyl phosphate 4 amino 4 deoxy L arabinose  (cytosol)

41. transport cytoplasm to periplasm
   undecaprenyl phosphate 4 amino 4 deoxy L arabinose [cytosol] -> undecaprenyl phosphate 4 amino 4 deoxy L arabinose [periplasm]

42. O16 anitgen x4 ligase periplasm
   core oligosaccharide lipid A + O16 antigen x4 undecaprenyl diphosphate -> H + O16 antigen x4 core oligosaccharide lipid A + Undecaprenyl diphosphate  (periplasm)
   Genes: waaL [b3622]

43. O16 antigen x4 core oligosaccharide lipid A transport periplasm to extracellular
   O16 antigen x4 core oligosaccharide lipid A [periplasm] -> O16 antigen x4 core oligosaccharide lipid A [extra_organism]

44. lipid A transport via ABC system periplasm
   ATP [cytosol] + H2O [cytosol] + KDO 2 lipid A [cytosol] -> ADP [cytosol] + H [cytosol] + Phosphate [cytosol] + KDO 2 lipid A [periplasm]
   Genes: msbA [b0914]

45. lipid A transport via vector periplasm to extracellular
   KDO 2 lipid A [periplasm] -> KDO 2 lipid A [extra_organism]

46. Lipid Ahexadecanoate transferase n C160 extracellular membrane
   H + Hexadecanoate n C160 + KDO 2 lipid A -> H2O + hepta acylated KDO 2 lipid A  (extra_organism)
   Genes: pagP [b0622]

47. phosphoethanolamine transferase c C161
   KDO 2 lipid A + phosphatidylethanolamine dihexadec 9enoyl n C161 -> 1 2 Diacyl sn glycerol dihexadec 9 enoyl n C161 + phosphoethanolamine KDO 2 lipid A  (periplasm)
   Genes: eptB [b3546]

48. phosphoethanolamine lipid A transport via vector periplasm to extracellular
   phosphoethanolamine KDO 2 lipid A [periplasm] -> phosphoethanolamine KDO 2 lipid A [extra_organism]

49. phosphoethanolamine transferase c C161
   KDO 2 lipid A + phosphatidylethanolamine dioctadec 11 enoyl n C181 -> 1 2 Diacyl sn glycerol dioctadec 11 enoyl n C181 + phosphoethanolamine KDO 2 lipid A  (periplasm)
   Genes: eptB [b3546]

50. Endotoxin Synthesis palmitoleoyl ACP
   cis hexadec 9 enoyl acyl carrier protein n C161 + KDO 2 lipid IV A -> acyl carrier protein + KDO 2 lipid IV A with palmitoleoyl  (cytosol)
   Genes: lpxP [b2378]

51. Endotoxin Synthesis myristoyl transferase
   KDO 2 lipid IV A with palmitoleoyl + Myristoyl ACP n C140ACP -> acyl carrier protein + cold adapted KDO 2 lipid A  (cytosol)
   Genes: lpxM [b1855]

52. lipid cold A transport via ABC system periplasm
   ATP [cytosol] + H2O [cytosol] + cold adapted KDO 2 lipid A [cytosol] -> ADP [cytosol] + H [cytosol] + Phosphate [cytosol] + cold adapted KDO 2 lipid A [periplasm]
   Genes: msbA [b0914]

53. cold lipid A transport via vector periplasm to extracellular
   cold adapted KDO 2 lipid A [periplasm] -> cold adapted KDO 2 lipid A [extra_organism]

54. rhamanosyl N acetylglucosamyl undecaprenyl diphosphate O acetyltransferase LPS O16 antigen biosynthesis
   Acetyl CoA + rhamanosyl N acetylglucosamyl undecaprenyl diphosphate -> O acetyl rhamanosyl N acetylglucosamyl undecaprenyl diphosphate + CoA  (cytosol)
   Genes: wbbJ [b2033]

55. glucosyltransferase I LPS O16 antigen biosynthesis
   O acetyl rhamanosyl N acetylglucosamyl undecaprenyl diphosphate + UDPglucose -> glucosyl O acetyl rhamanosyl N acetylglucosamyl undecaprenyl diphosphate + H + UDP  (cytosol)
   Genes: wbbK [b2032]

56. galactofuranosyltransferase LPS O16 antigen biosynthesis
   glucosyl O acetyl rhamanosyl N acetylglucosamyl undecaprenyl diphosphate + UDP D galacto 1 4 furanose -> galactofuranosyl glucosyl O acetyl rhamanosyl N acetylglucosamyl undecaprenyl diphosphate + H + UDP  (cytosol)
   Genes: wbbI [b2034]

57. glucosyltransferase II LPS O16 antigen biosynthesis
   galactofuranosyl glucosyl O acetyl rhamanosyl N acetylglucosamyl undecaprenyl diphosphate + UDPglucose -> H + O16 antigen undecaprenyl diphosphate + UDP  (cytosol)

58. O16 antigen flippase cytoplasm to periplasm
   O16 antigen undecaprenyl diphosphate [cytosol] -> O16 antigen undecaprenyl diphosphate [periplasm]
   Genes: rfbX [b2037]

59. O16 antigen polymerase periplasm
   2 O16 antigen undecaprenyl diphosphate -> H + O16 antigen x2 undecaprenyl diphosphate + Undecaprenyl diphosphate  (periplasm)
   Genes: wbbH [b2035] and wzzB [b2027]

60. O16 antigen polymerase periplasm
   O16 antigen x2 undecaprenyl diphosphate + O16 antigen undecaprenyl diphosphate -> H + O16 antigen x3 undecaprenyl diphosphate + Undecaprenyl diphosphate  (periplasm)
   Genes: wbbH [b2035] and wzzB [b2027]

61. O16 antigen polymerase periplasm
   O16 antigen x3 undecaprenyl diphosphate + O16 antigen undecaprenyl diphosphate -> H + O16 antigen x4 undecaprenyl diphosphate + Undecaprenyl diphosphate  (periplasm)
   Genes: wbbH [b2035] and wzzB [b2027]

62. sedoheptulose 7 phosphate isomerase, EC 5.3.1.28
   Sedoheptulose 7 phosphate -> D Glycero D manno heptose 7 phosphate  (cytosol)
   Genes: gmhA [b0222]

63. D glycero D manno heptose 7 phosphate kinase
   ATP + D Glycero D manno heptose 7 phosphate -> ADP + D Glycero D manno heptose 1 7 bisphosphate + H  (cytosol)
   Genes: hldE [b3052]

64. D glycero D manno heptose 1 7 bisphosphate phosphatase
   D Glycero D manno heptose 1 7 bisphosphate + H2O -> D Glycero D manno heptose 1 phosphate + Phosphate  (cytosol)
   Genes: gmhB [b0200]

65. D glycero D manno hepose 1 phosphate adenyltransferase, EC 2.7.7.70
   ATP + D Glycero D manno heptose 1 phosphate + H -> ADP D glycero D manno heptose + Diphosphate  (cytosol)
   Genes: hldE [b3052]

66. UDP glucuronate C 4 decarboxylase, EC 1.1.1.305
   NAD+ + UDP D glucuronate -> CO2 + Nicotinamide adenine dinucleotide reduced + UDP 4 keto pyranose  (cytosol)
   Genes: arnA [b2255]

67. UDP 4 ketopentoseUDP 4 amino 4 deoxy L arabinose aminotransferase, EC 2.6.1.87
   L Glutamate + UDP 4 keto pyranose <-> 2 Oxoglutarate + uridine 5 diphospho beta 4 deoxy 4 amino L arabinose  (cytosol)
   Genes: arnB [b2253]

68. UDP L Ara4N formyltransferase, EC 2.1.2.13
   10 Formyltetrahydrofolate + uridine 5 diphospho beta 4 deoxy 4 amino L arabinose -> H + 5 6 7 8 Tetrahydrofolate + uridine 5 diphospho beta 4 deoxy 4 formamido L arabinose  (cytosol)
   Genes: arnA [b2255]

Genes: rfaD, msbA, waaL, wzyE, wzzE, wzxE, lpxL, lpxM, lpxP, waaB, waaG, waaO, waaJ, hldE, gmhB, waaP, waaY, waaC, waaF, waaQ, waaU, kdsB, kdsC, kdsA, arnT, pagP, lpxB, waaA, waaZ, wbbH, wzzB, wbbJ, rfbX, wbbI, wbbK, eptB, waaS, gmhA, lpxK, lpxD, acpP, lpxA, arnA, arnB, lpxC, arnC, lpxH